2702.481 (emmamglass/bacterialvaginosis_interactions): Butanoate metabolism
Organism: Gardnerella vaginalis
4 reactions and 3 genes.
The model file names no subsystems; reactions are grouped by the subsystem or pathway that their identifiers have in BiGG, VMH, KEGG or MetaCyc, so a group may be only a fragment of its pathway.
Gene identifiers with a prefix, such as gvh:HMPREF9231_0570, appear to be sequence matches in KEGG and can belong to other species.

reaction | equation | compartment | EC | gene rule | PMID
4-Hydroxybutanoate:NAD+ oxidoreductase | 4-Oxobutanoate + NADH + H+ ⇌ 4-Hydroxybutanoate + NAD | cytosol | 1.1.1.61, 1.2.1.16 | gvh:HMPREF9231_0570 | -
butanal dehydrogenase | Butanal + NAD + CoA ⇌ NADH + H+ + Butyryl-CoA | cytosol | 1.2.1.10, 1.2.1.57, 1.2.1.87 | gvh:HMPREF9231_0240 | -
rxn02527 | NADH + H+ + Butanal ⇌ n-Butanol + NAD | cytosol | 1.1.1.- | asx:CDL62_16360 | -
ENZRXN-201-RXN | NADPH + H+ + Butanal ⇌ NADP + n-Butanol | cytosol | 1.1.1.- | asx:CDL62_16360 | -

Genes: gvh:HMPREF9231_0570, gvh:HMPREF9231_0240, asx:CDL62_16360